filtered-Reactions.tbl (DriesClose/Validation-PaRMMoSaHN): D-sorbitol biosynthesis I
Organism: an organism or community that the file does not name
4 reactions and 2 genes.

1. D-glucose-6-phosphate aldose-ketose-isomerase (rxn00558_c0), EC 5.3.1.9
   D-glucose-6-phosphate <-> D-fructose-6-phosphate  (cytosol)
   Genes: EGBHEG_08375 or EGBHEG_23370

2. beta-D-Glucose 6-phosphate ketol-isomerase (rxn02380_c0), EC 5.3.1.9
   beta-D-Glucose 6-phosphate <-> D-fructose-6-phosphate  (cytosol)
   Genes: EGBHEG_08375 or EGBHEG_23370

3. alpha-D-Glucose 6-phosphate ketol-isomerase (rxn01977_c0), EC 5.3.1.9
   D-glucose-6-phosphate <-> beta-D-Glucose 6-phosphate  (cytosol)
   Genes: EGBHEG_08375 or EGBHEG_23370

4. alpha-D-Glucose 6-phosphate ketol-isomerase (rxn15364_c0), EC 5.3.1.9
   6-O-phosphonato-alpha-D-glucopyranose <-> 6-O-phosphonato-beta-D-fructofuranose  (cytosol)
   Genes: EGBHEG_08375 or EGBHEG_23370